Glycolysis / Gluconeogenesis in Paracoccus denitrificans
Subsystem of Paracoccus_MinimalMedia_exchanges (Riemer1818/cattlelyst_models_2021), a genome-scale metabolic model of Paracoccus denitrificans. It holds 23 reactions and 56 genes.
The model file names no subsystems; reactions are grouped by the subsystem or pathway that their identifiers have in BiGG, VMH, KEGG or MetaCyc, so a group may be only a fragment of its pathway.

1. ATP oxaloacetate carboxy lyase transphosphorylatingphosphoenolpyruvate forming, EC 4.1.1.49
   ATP + Oxaloacetate → ADP + CO2 + Phosphoenolpyruvate  (cytosol_0)
   Genes: fig|266.10.peg.3693

2. ITP oxaloacetate carboxy lyase adding ITP phosphoenolpyruvate forming, EC 4.1.1.32
   Oxaloacetate + ITP ⇌ CO2 + Phosphoenolpyruvate + IDP  (cytosol_0)
   Genes: fig|266.10.peg.2036

3. ATP pyruvate 2 O phosphotransferase, EC 2.7.1.40
   ATP + Pyruvate ⇌ ADP + Phosphoenolpyruvate + H+  (cytosol_0)
   Genes: fig|266.10.peg.5055

4. 2 phospho D glycerate hydro lyase phosphoenolpyruvate forming, EC 4.2.1.11
   2-Phospho-D-glycerate ⇌ H2O + Phosphoenolpyruvate  (cytosol_0)
   Genes: fig|266.10.peg.1060 or fig|266.10.peg.2144 or fig|266.10.peg.1646 or fig|266.10.peg.4047 or fig|266.10.peg.4015

5. GTP oxaloacetate carboxy lyase adding GTPphosphoenolpyruvate forming, EC 4.1.1.32
   Oxaloacetate + GTP → CO2 + GDP + Phosphoenolpyruvate  (cytosol_0)
   Genes: fig|266.10.peg.2036

6. (S)-Lactate:NAD+ oxidoreductase, EC 1.1.1.27
   NAD + L-Lactate ⇌ NADH + Pyruvate + H+  (cytosol_0)
   Genes: fig|266.10.peg.1044 or fig|266.10.peg.4847 or fig|266.10.peg.685 or fig|266.10.peg.702 or fig|266.10.peg.702 or fig|266.10.peg.685 or fig|266.10.peg.4847 or fig|266.10.peg.1044

7. pyruvate thiamin diphosphate acetaldehydetransferase decarboxylating, EC 1.2.4.1, 2.2.1.6, 4.1.1.1
   Pyruvate + TPP + H+ → CO2 + 2-Hydroxyethyl-ThPP  (cytosol_0)
   Genes: (fig|266.10.peg.4944 and fig|266.10.peg.4943) or (fig|266.10.peg.1962 and fig|266.10.peg.1963) or fig|266.10.peg.2836

8. 2-(alpha-Hydroxyethyl)thiamine diphosphate:lipoamide, EC 1.2.4.1
   Lipoamide + 2-Hydroxyethyl-ThPP ⇌ TPP + S-Acetyldihydrolipoamide  (cytosol_0)
   Genes: fig|266.10.peg.1963 and fig|266.10.peg.1962

9. acetyl-CoA:enzyme N6-(dihydrolipoyl)lysine S-acetyltransferase, EC 2.3.1.12
   Acetyl-CoA + Dihydrolipoamide ⇌ CoA + S-Acetyldihydrolipoamide  (cytosol_0)
   Genes: fig|266.10.peg.1961 or fig|266.10.peg.3352

10. D-Glucose-1-phosphate:D-glucose-1-phosphate 6-phosphotransferase, EC 2.7.1.41
   2 H+ + 2 Glucose-1-phosphate ⇌ D-Glucose + alpha-D-glucose-1,6-biphosphate  (cytosol_0)
   Genes: fig|266.10.peg.688 or fig|266.10.peg.663

11. D glucose 1 epimerase, EC 5.1.3.3
   D-Glucose ⇌ beta-D-Glucose  (cytosol_0)
   Genes: fig|266.10.peg.2513

12. ATP beta D glucose 6 phosphotransferase, EC 2.7.1.1, 2.7.1.2
   ATP + beta-D-Glucose ⇌ ADP + H+ + beta-D-Glucose 6-phosphate  (cytosol_0)
   Genes: fig|266.10.peg.1082

13. beta-D-Glucose 6-phosphate ketol-isomerase, EC 5.3.1.9
   beta-D-Glucose 6-phosphate ⇌ D-fructose-6-phosphate  (cytosol_0)
   Genes: fig|266.10.peg.1393

14. alpha-D-Glucose 6-phosphate ketol-isomerase, EC 5.1.3.15, 5.3.1.9
   D-glucose-6-phosphate ⇌ beta-D-Glucose 6-phosphate  (cytosol_0)
   Genes: fig|266.10.peg.1393

15. 2-Phospho-D-glycerate 2,3-phosphomutase, EC 5.4.2.1, 5.4.2.11, 5.4.2.12
   2-Phospho-D-glycerate ⇌ 3-Phosphoglycerate  (cytosol_0)
   Genes: fig|266.10.peg.4862 or fig|266.10.peg.2377

16. ATP:3-phospho-D-glycerate 1-phosphotransferase, EC 2.7.2.3
   ATP + 3-Phosphoglycerate ⇌ ADP + 1,3-Bisphospho-D-glycerate  (cytosol_0)
   Genes: fig|266.10.peg.1429

17. D-Glyceraldehyde-3-phosphate:NAD+ oxidoreductase(phosphorylating), EC 1.2.1.12, 1.2.1.59
   NAD + Phosphate + Glyceraldehyde3-phosphate ⇌ NADH + H+ + 1,3-Bisphospho-D-glycerate  (cytosol_0)
   Genes: fig|266.10.peg.3622 or fig|266.10.peg.4009

18. 3 phospho D glycerate 1 2 phosphomutase, EC 5.4.2.1, 5.4.2.4
   H+ + 1,3-Bisphospho-D-glycerate ⇌ DPG  (cytosol_0)
   Genes: fig|266.10.peg.4947 or fig|266.10.peg.4692

19. D-Glyceraldehyde-3-phosphate:NADP+ oxidoreductase(phosphorylating), EC 1.2.1.13, 1.2.1.59
   NADPH + H+ + 1,3-Bisphospho-D-glycerate → NADP + Phosphate + Glyceraldehyde3-phosphate  (cytosol_0)
   Genes: fig|266.10.peg.5036 or fig|266.10.peg.3339 or fig|266.10.peg.2968

20. D glyceraldehyde 3 phosphate aldose ketose isomerase, EC 5.3.1.1
   Glyceraldehyde3-phosphate ⇌ Glycerone-phosphate  (cytosol_0)
   Genes: fig|266.10.peg.3919 or fig|266.10.peg.2234

21. Ethanol:NAD+ oxidoreductase, EC 1.1.1.1, 1.1.1.71
   NAD + Ethanol ⇌ NADH + H+ + Acetaldehyde  (cytosol_0)
   Genes: fig|266.10.peg.2967 or fig|266.10.peg.3019 or fig|266.10.peg.158 or fig|266.10.peg.5147 or fig|266.10.peg.3258 or fig|266.10.peg.3019 or fig|266.10.peg.2967 or fig|266.10.peg.3258 or fig|266.10.peg.5147 or fig|266.10.peg.158

22. Acetaldehyde:NAD+ oxidoreductase, EC 1.2.1.3, 1.2.1.5
   H2O + NAD + Acetaldehyde → NADH + Acetate + 2 H+  (cytosol_0)
   Genes: fig|266.10.peg.4902 or fig|266.10.peg.3106 or fig|266.10.peg.3242 or fig|266.10.peg.157 or fig|266.10.peg.4766 or fig|266.10.peg.4578 or fig|266.10.peg.1969 or fig|266.10.peg.1645 or fig|266.10.peg.1162 or fig|266.10.peg.5146 or fig|266.10.peg.3341 or fig|266.10.peg.3311 or fig|266.10.peg.2948 or fig|266.10.peg.3490

23. alpha-D-Glucose 1-phosphate 1,6-phosphomutase, EC 5.4.2.2, 5.4.2.5
   Glucose-1-phosphate ⇌ D-glucose-6-phosphate  (cytosol_0)
   Genes: fig|266.10.peg.3579